iMM904_peroxisome_gpd1-updated_fbc2 (silicolife/yeastchassis): Transport  Golgi Apparatus
Organism: Saccharomyces cerevisiae S288C
6 reactions and 2 genes.

1. CO2 Golgi transport (CO2tg)
   CO2 [cytosol] ⇌ CO2 [Golgi_Apparatus]

2. GDP mannose antiport (GDPMANNtg), EC 2.4.1.83
   GDP D mannose [cytosol] + GMP [Golgi_Apparatus] → GMP [cytosol] + GDP D mannose [Golgi_Apparatus]
   Genes: VRG4

3. GDP Golgi transport via proton anitport (GDPt3g)
   H [cytosol] + GDP [Golgi_Apparatus] ⇌ GDP [cytosol] + H [Golgi_Apparatus]

4. phosphatidylethanolamine Golgi transport yeast specific (PEtg_SC)
   phosphatidylethanolamine yeast specific [cytosol] ⇌ phosphatidylethanolamine yeast specific [Golgi_Apparatus]

5. phosphatidylserine Golgi transport yeast specific (PStg_SC)
   phosphatidylserine yeast specific [cytosol] ⇌ phosphatidylserine yeast specific [Golgi_Apparatus]

6. UDPgalactose transport Golgi apparatus (UDPGALt2g)
   UDPgalactose [cytosol] → UDPgalactose [Golgi_Apparatus]
   Genes: HUT1

Genes: VRG4, HUT1